Valine, leucine and isoleucine degradation in an organism or community that the file does not name
Subsystem of bin78.mdl (vicru93/Community-scale-metabolic-modelling-in-AD), a genome-scale metabolic model of an organism or community that the file does not name. It holds 5 reactions and 8 genes.
The model file names no subsystems; reactions are grouped by the subsystem or pathway that their identifiers have in BiGG, VMH, KEGG or MetaCyc, so a group may be only a fragment of its pathway.

1. L-Isoleucine:2-oxoglutarate aminotransferase (rxn01575_c0), EC 2.6.1.42
   2-Oxoglutarate + L-Isoleucine <-> L-Glutamate + 3MOP  (cytosol)
   Genes: bin78.fa_assembly.RAST.CDS.386 and bin78.fa_assembly.RAST.CDS.386_mRNA

2. L-Valine:2-oxoglutarate aminotransferase (rxn00903_c0), EC 2.6.1.6, 2.6.1.42
   2-Oxoglutarate + L-Valine <-> L-Glutamate + 3-Methyl-2-oxobutanoate  (cytosol)
   Genes: bin78.fa_assembly.RAST.CDS.386 and bin78.fa_assembly.RAST.CDS.386_mRNA

3. L-Leucine:2-oxoglutarate aminotransferase (rxn00806_c0), EC 2.6.1.67, 2.6.1.6, 2.6.1.42
   2-Oxoglutarate + L-Leucine <-> L-Glutamate + 4MOP  (cytosol)
   Genes: bin78.fa_assembly.RAST.CDS.386 and bin78.fa_assembly.RAST.CDS.386_mRNA

4. (R)-Methylmalonyl-CoA CoA-carbonylmutase (rxn00602_c0), EC 5.4.99.2
   Succinyl-CoA -> L-methylmalonyl-CoA  (cytosol)
   Genes: bin78.fa_assembly.RAST.CDS.1350_mRNA and bin78.fa_assembly.RAST.CDS.1067_mRNA and bin78.fa_assembly.RAST.CDS.1350 and bin78.fa_assembly.RAST.CDS.1067

5. Methylmalonyl-CoA epimerase (rxn01996_c0), EC 5.1.99.1
   L-methylmalonyl-CoA <-> D-methylmalonyl-CoA  (cytosol)
   Genes: bin78.fa_assembly.RAST.CDS.165 and bin78.fa_assembly.RAST.CDS.165_mRNA

Genes: bin78.fa_assembly.RAST.CDS.386, bin78.fa_assembly.RAST.CDS.386_mRNA, bin78.fa_assembly.RAST.CDS.165, bin78.fa_assembly.RAST.CDS.165_mRNA, bin78.fa_assembly.RAST.CDS.1350_mRNA, bin78.fa_assembly.RAST.CDS.1067_mRNA, bin78.fa_assembly.RAST.CDS.1350, bin78.fa_assembly.RAST.CDS.1067